One subsystem of iSG_2 (TrinhLab/ctherm-gem), a genome-scale metabolic model of an organism or community that the file does not name: 18 reactions and 17 genes.
The model file names no subsystems; reactions are grouped by the subsystem or pathway that their identifiers have in BiGG, VMH, KEGG or MetaCyc, so a group may be only a fragment of its pathway.

1. Adenylosuccinate synthase, EC 6.3.4.4
   L-Aspartate + GTP + IMP → N6-(1,2-Dicarboxyethyl)-AMP + GDP + 2 H+ + Phosphate  (cytosol)
   Genes: CLO1313_RS03290

2. Adenylsuccinate lyase, EC 4.3.2.2
   N6-(1,2-Dicarboxyethyl)-AMP ⇌ AMP + Fumarate  (cytosol)
   Genes: CLO1313_RS07490

3. Adenylosuccinate lyase, EC 4.3.2.2
   1-(5'-Phosphoribosyl)-5-amino-4-(N-succinocarboxamide)-imidazole ⇌ 5-Amino-1-(5-Phospho-D-ribosyl)imidazole-4-carboxamide + Fumarate  (cytosol)
   Genes: CLO1313_RS07490

4. Phosphoribosylaminoimidazolecarboxamide formyltransferase, EC 2.1.2.3
   10-Formyltetrahydrofolate + 5-Amino-1-(5-Phospho-D-ribosyl)imidazole-4-carboxamide ⇌ 5-Formamido-1-(5-phospho-D-ribosyl)imidazole-4-carboxamide + 5,6,7,8-Tetrahydrofolate  (cytosol)
   Genes: purH

5. IMP cyclohydrolase, EC 2.1.2.3, 3.5.4.10
   H2O + IMP ⇌ 5-Formamido-1-(5-phospho-D-ribosyl)imidazole-4-carboxamide  (cytosol)
   Genes: purH

6. Phosphoribosylaminoimidazole carboxylase (mutase rxn), EC 5.4.99.18
   5-phosphoribosyl-5-carboxyaminoimidazole → 5-amino-1-(5-phospho-D-ribosyl)imidazole-4-carboxylate  (cytosol)
   Genes: purE

7. Phosphoribosylaminoimidazolesuccinocarboxamide synthase, EC 6.3.2.6
   5-amino-1-(5-phospho-D-ribosyl)imidazole-4-carboxylate + L-Aspartate + ATP → 1-(5'-Phosphoribosyl)-5-amino-4-(N-succinocarboxamide)-imidazole + ADP + H+ + Phosphate  (cytosol)
   Genes: CLO1313_RS02150 or hisH

8. Aspartate carbamoyltransferase, EC 2.1.3.2
   L-Aspartate + Carbamoyl phosphate → N-Carbamoyl-L-aspartate + H+ + Phosphate  (cytosol)
   Genes: CLO1313_RS06420

9. CTP synthase (glutamine), EC 6.3.4.2
   ATP + L-Glutamine + H2O + UTP → ADP + CTP + L-Glutamate + 2 H+ + Phosphate  (cytosol)
   Genes: CLO1313_RS13185

10. Phosphoribosylglycinamide formyltransferase, EC 2.1.2.2
   10-Formyltetrahydrofolate + N1-(5-Phospho-D-ribosyl)glycinamide → N2-Formyl-N1-(5-phospho-D-ribosyl)glycinamide + H+ + 5,6,7,8-Tetrahydrofolate  (cytosol)
   Genes: CLO1313_RS05155

11. Phosphoribosylformylglycinamidine synthase, EC 6.3.5.3
   ATP + N2-Formyl-N1-(5-phospho-D-ribosyl)glycinamide + L-Glutamine + H2O → ADP + 2-(Formamido)-N1-(5'-phosphoribosyl)acetamidine + L-Glutamate + H+ + Phosphate  (cytosol)
   Genes: CLO1313_RS08500

12. Phosphoribosylaminoimidazole synthase, EC 6.3.3.1
   ATP + 2-(Formamido)-N1-(5'-phosphoribosyl)acetamidine → ADP + Aminoimidazole ribotide + H+ + Phosphate  (cytosol)
   Genes: CLO1313_RS05150 or CLO1313_RS05855

13. IMP dehydrogenase, EC 1.1.1.205
   H2O + IMP + NAD+ ⇌ H+ + NADH + Xanthosine 5'-phosphate  (cytosol)
   Genes: CLO1313_RS07780

14. GMP synthase, EC 6.3.5.2
   ATP + Ammonia + Xanthosine 5'-phosphate → AMP + GMP + 2 H+ + Diphosphate  (cytosol)
   Genes: CLO1313_RS09330 or CLO1313_RS10310

15. GMP synthase, EC 6.3.5.2
   ATP + L-Glutamine + H2O + Xanthosine 5'-phosphate → AMP + L-Glutamate + GMP + 2 H+ + Diphosphate  (cytosol)
   Genes: CLO1313_RS09330 or CLO1313_RS10310

16. Orotidine-5'-phosphate decarboxylase, EC 4.1.1.23
   H+ + Orotidine 5'-phosphate → CO2 + UMP  (cytosol)
   Genes: pyrF

17. Orotate phosphoribosyltransferase, EC 2.4.2.10
   Orotidine 5'-phosphate + Diphosphate ⇌ Orotate + 5-Phospho-alpha-D-ribose 1-diphosphate  (cytosol)

18. Glutamine phosphoribosyldiphosphate amidotransferase, EC 2.4.2.14
   L-Glutamine + H2O + 5-Phospho-alpha-D-ribose 1-diphosphate → L-Glutamate + Diphosphate + 5-Phospho-beta-D-ribosylamine  (cytosol)
   Genes: CLO1313_RS05145

Subsystem: Purine and Pyrimidine Biosynthesis